Pathway: Metabolic pathways - Vibrio tubiashii (part 6 of 8)
KEGG pathway vtu01100
Organism: Vibrio tubiashii (Prokaryotes > Bacteria > other Gammaproteobacteria > Vibrio)
The steps and any description are KEGG's general ones. This genome's genes are matched to them by orthology.
Only part of this genome's gene assignments is listed here.

Further reactions:
Malonyl-[acyl-carrier protein] + Hexadecanoyl-[acp] <=> 3-Oxostearoyl-[acp]. Hexadecanoyl-[acp] + Malonyl-[acyl-carrier protein] <=> 3-Oxostearoyl-[acp] + Acyl-carrier protein + CO2 (R07762, EC 2.3.1.179, 2.3.1.41). Catalysed by 3-oxoacyl-[acyl-carrier-protein] synthase I: IX91_04565, IX91_16600; 3-oxoacyl-[acyl-carrier-protein] synthase II: IX91_10195, IX91_16585.
3-Oxostearoyl-[acp] <=> (3R)-3-Hydroxyoctadecanoyl-[acyl-carrier protein]. 3-Oxostearoyl-[acp] + NADPH + H+ <=> (3R)-3-Hydroxyoctadecanoyl-[acyl-carrier protein] + NADP+ (R07763, EC 1.1.1.100). Catalysed by 3-oxoacyl-[acyl-carrier protein] reductase: IX91_00705, fabG, IX91_10935, IX91_17090.
(3R)-3-Hydroxyoctadecanoyl-[acyl-carrier protein] <=> (2E)-Octadecenoyl-[acp]. (3R)-3-Hydroxyoctadecanoyl-[acyl-carrier protein] <=> (2E)-Octadecenoyl-[acp] + H2O (R07764, EC 2.3.1.-, 4.2.1.-). Catalysed by 3-hydroxyacyl-[acyl-carrier-protein] dehydratase: IX91_11875.
Retinol <=> Retinal. Retinol + NAD+ <=> Retinal + NADH + H+ (R02124, EC 1.1.1.1). Catalysed by S-(hydroxymethyl)glutathione dehydrogenase / alcohol dehydrogenase: IX91_14505.
CoA <=> Acyl-carrier protein. CoA + Apo-[acyl-carrier protein] <=> Adenosine 3',5'-bisphosphate + Acyl-carrier protein (R01625, EC 2.7.8.7). Catalysed by holo-[acyl-carrier protein] synthase: IX91_12805; enterobactin synthetase component D / holo-[acyl-carrier protein] synthase: IX91_16075, IX91_18695.
Acyl-carrier protein <=> Pantetheine 4'-phosphate. Acyl-carrier protein + H2O <=> Pantetheine 4'-phosphate + Apo-[acyl-carrier protein] (R01623, EC 3.1.4.14). Catalysed by acyl carrier protein phosphodiesterase: IX91_19180.
Pantetheine 4'-phosphate <=> Dephospho-CoA. Dephospho-CoA + H2O <=> Pantetheine 4'-phosphate + AMP (R03036, EC 3.6.1.9). Catalysed by nucleoside triphosphate diphosphatase: mazG (IX91_12785).
Acetoacetyl-CoA <=> Acetoacetate. ATP + Acetoacetate + CoA <=> AMP + Diphosphate + Acetoacetyl-CoA (R01357, EC 6.2.1.16). Catalysed by acetoacetyl-CoA synthetase: IX91_18095.
(S)-3-Hydroxybutanoyl-CoA <=> (R)-3-Hydroxybutanoyl-CoA (R03276, EC 5.1.2.3). Catalysed by 3-hydroxyacyl-CoA dehydrogenase / enoyl-CoA hydratase / 3-hydroxybutyryl-CoA epimerase: fadJ; 3-hydroxyacyl-CoA dehydrogenase / enoyl-CoA hydratase / 3-hydroxybutyryl-CoA epimerase / enoyl-CoA isomerase: fadB.
(R)-3-Hydroxybutanoyl-CoA <=> Poly-beta-hydroxybutyrate. n (R)-3-Hydroxybutanoyl-CoA <=> Poly-beta-hydroxybutyrate + n CoA (R04254, EC 2.3.1.304). Catalysed by poly[(R)-3-hydroxyalkanoate] polymerase subunit PhaC: IX91_20210.
Crotonoyl-CoA <=> Butanoyl-CoA. Butanoyl-CoA + NAD+ <=> Crotonoyl-CoA + NADH + H+ (R01171, EC 1.3.1.44). Catalysed by enoyl-[acyl-carrier protein] reductase / trans-2-enoyl-CoA reductase (NAD+): IX91_05775, IX91_19955.
Propanoyl-CoA <=> Propanoyl phosphate. Propanoyl-CoA + Orthophosphate <=> Propanoyl phosphate + CoA (R00921, EC 2.3.1.8). Catalysed by phosphate acetyltransferase: IX91_09780.
Propanoyl-CoA <=> 2-Methylacetoacetyl-CoA. Propanoyl-CoA + Acetyl-CoA <=> CoA + 2-Methylacetoacetyl-CoA (R00927, EC 2.3.1.16). Catalysed by acetyl-CoA acyltransferase: IX91_04820, fadA.
Propanoyl-CoA <=> Enzyme N6-(S-propyldihydrolipoyl)lysine. Propanoyl-CoA + Enzyme N6-(dihydrolipoyl)lysine <=> CoA + Enzyme N6-(S-propyldihydrolipoyl)lysine (R10998, EC 2.3.1.168). Catalysed by 2-oxoisovalerate dehydrogenase E2 component (dihydrolipoyl transacylase): IX91_20930.
Fumarate <=> L-Aspartate. L-Aspartate <=> Fumarate + Ammonia (R00490, EC 4.3.1.1). Catalysed by aspartate ammonia-lyase: aspA (IX91_01025).
L-Glutamate <=> L-Glutamine. L-Glutamine + H2O <=> L-Glutamate + Ammonia (R00256, EC 3.5.1.2, 6.3.5.5). Catalysed by glutaminase: IX91_01730; carbamoyl-phosphate synthase large subunit: carB; carbamoyl-phosphate synthase small subunit: IX91_12295.
L-Glutamate <=> D-Glutamate (R00260, EC 5.1.1.3). Catalysed by glutamate racemase: IX91_14465.
2-Oxoglutarate <=> L-Glutamate. 2 L-Glutamate + NADP+ <=> L-Glutamine + 2-Oxoglutarate + NADPH + H+ (R00114, EC 1.4.1.13). Catalysed by glutamate synthase (NADPH) large chain: IX91_12535, gltB; glutamate synthase (NADPH) small chain: gltD, IX91_12555.
L-Glutamate <=> (S)-1-Pyrroline-5-carboxylate. (S)-1-Pyrroline-5-carboxylate + NAD+ + 2 H2O <=> L-Glutamate + NADH + H+ (R00707, EC 1.2.1.88). Catalysed by RHH-type transcriptional regulator, proline utilization regulon repressor / proline dehydrogenase / delta 1-pyrroline-5-carboxylate dehydrogenase: IX91_22020.
2-Oxoglutarate <=> L-Glutamate. L-Glutamate + NAD+ + H2O <=> 2-Oxoglutarate + Ammonia + NADH + H+ (R00243, EC 1.4.1.2). Catalysed by glutamate dehydrogenase: IX91_07420.
Glyoxylate <=> 2-Hydroxy-3-oxopropanoate. 2 Glyoxylate <=> 2-Hydroxy-3-oxopropanoate + CO2 (R00013, EC 4.1.1.47). Catalysed by tartronate-semialdehyde synthase: IX91_23455.
(4R)-4-Hydroxy-2-oxoglutarate <=> L-erythro-4-Hydroxyglutamate. L-erythro-4-Hydroxyglutamate + 2-Oxoglutarate <=> (4R)-4-Hydroxy-2-oxoglutarate + L-Glutamate (R05052, EC 2.6.1.1). Catalysed by aspartate aminotransferase: IX91_20110.
L-erythro-4-Hydroxyglutamate <=> L-1-Pyrroline-3-hydroxy-5-carboxylate. L-1-Pyrroline-3-hydroxy-5-carboxylate + NAD+ + 2 H2O <=> L-erythro-4-Hydroxyglutamate + NADH + H+ (R04444, EC 1.2.1.88). Catalysed by RHH-type transcriptional regulator, proline utilization regulon repressor / proline dehydrogenase / delta 1-pyrroline-5-carboxylate dehydrogenase: IX91_22020.
L-erythro-4-Hydroxyglutamate <=> L-1-Pyrroline-3-hydroxy-5-carboxylate. L-1-Pyrroline-3-hydroxy-5-carboxylate + NADP+ + 2 H2O <=> L-erythro-4-Hydroxyglutamate + NADPH + H+ (R04445, EC 1.2.1.88). Catalysed by RHH-type transcriptional regulator, proline utilization regulon repressor / proline dehydrogenase / delta 1-pyrroline-5-carboxylate dehydrogenase: IX91_22020.
L-erythro-4-Hydroxyglutamate <=> L-4-Hydroxyglutamate semialdehyde. L-erythro-4-Hydroxyglutamate + NADH + H+ <=> L-4-Hydroxyglutamate semialdehyde + NAD+ + H2O (R05051, EC 1.2.1.88). Catalysed by RHH-type transcriptional regulator, proline utilization regulon repressor / proline dehydrogenase / delta 1-pyrroline-5-carboxylate dehydrogenase: IX91_22020.
L-Serine + Glyoxylate <=> Glycine + Hydroxypyruvate. L-Serine + Pyruvate <=> Hydroxypyruvate + L-Alanine (R00585, EC 2.6.1.51). Catalysed by alanine-glyoxylate transaminase / serine-glyoxylate transaminase / serine-pyruvate transaminase: IX91_13515.
Pyridoxine <=> Pyridoxine phosphate. Pyridoxine + Orthophosphate <=> Pyridoxine phosphate + H2O (R01911, EC 3.1.3.74). Catalysed by sugar-phosphatase / pyridoxal phosphatase: IX91_14660.
Hydroxypyruvate <=> 2-Hydroxy-3-oxopropanoate (R01394, EC 5.3.1.22). Catalysed by hydroxypyruvate isomerase: IX91_23450.
Glycine <=> L-2-Amino-3-oxobutanoic acid. Acetyl-CoA + Glycine <=> CoA + L-2-Amino-3-oxobutanoic acid (R00371, EC 2.3.1.29). Catalysed by glycine C-acetyltransferase: IX91_19685.
Glycine <=> L-Threonine. L-Threonine <=> Glycine + Acetaldehyde (R00751, EC 4.1.2.48). Catalysed by threonine aldolase: IX91_21060.
L-Threonine <=> L-2-Amino-3-oxobutanoic acid. L-Threonine + NAD+ <=> L-2-Amino-3-oxobutanoic acid + NADH + H+ (R01465, EC 1.1.1.103). Catalysed by threonine 3-dehydrogenase: tdh (IX91_19680).
Ammonia <=> Hydroxylamine. Ammonia + NAD+ + H2O <=> Hydroxylamine + NADH + H+ (R00143, EC 1.7.99.1). Catalysed by hydroxylamine reductase: IX91_22620.
Ammonia <=> Carbamoyl phosphate. ATP + Ammonia + HCO3- <=> ADP + Carbamoyl phosphate + H2O (R00150, EC 2.7.2.2). Catalysed by carbamate kinase: IX91_01005.
L-Aspartate <=> N-Acetyl-L-aspartate. N-Acetyl-L-aspartate + H2O <=> Acetate + L-Aspartate (R00488, EC 3.5.1.15). Catalysed by aspartoacylase: IX91_23135.
Pyruvate <=> (S)-Lactate. (S)-Lactate + 2 Ferricytochrome c <=> Pyruvate + 2 Ferrocytochrome c + 2 H+ (R00196, EC 1.1.2.3). Catalysed by L-lactate dehydrogenase (cytochrome): lldD (IX91_18960).
Acetate <=> Acetyl adenylate. ATP + Acetate <=> Diphosphate + Acetyl adenylate (R00316, EC 6.2.1.1). Catalysed by acetyl-CoA synthetase: IX91_00930.
Acetyl adenylate <=> Acetyl-CoA. Acetyl adenylate + CoA <=> AMP + Acetyl-CoA (R00236, EC 6.2.1.1). Catalysed by acetyl-CoA synthetase: IX91_00930.
Acetaldehyde <=> Acetate. Acetaldehyde + NADP+ + H2O <=> Acetate + NADPH + H+ (R00711, EC 1.2.1.-). Catalysed by aldehyde dehydrogenase: IX91_18840, IX91_23910.
Acetaldehyde <=> Phosphonoacetaldehyde. Phosphonoacetaldehyde + H2O <=> Acetaldehyde + Orthophosphate (R00747, EC 3.11.1.1). Catalysed by phosphonoacetaldehyde hydrolase: IX91_21175.
(S)-Lactate <=> Lactoyl-CoA. Lactoyl-CoA + Propanoate <=> (S)-Lactate + Propanoyl-CoA (R01449, EC 2.8.3.1). Catalysed by propionate CoA-transferase: IX91_17085.
Acetyl phosphate <=> Acetate. Acetyl phosphate + H2O <=> Acetate + Orthophosphate (R00317, EC 3.6.1.7). Catalysed by acylphosphatase: IX91_07305.
Pyruvate <=> Acetyl-CoA. Pyruvate + CoA + NAD+ <=> Acetyl-CoA + CO2 + NADH + H+ (R00209, EC 1.2.1.104). Catalysed by pyruvate dehydrogenase E1 component: aceE (IX91_02305); dihydrolipoyl dehydrogenase: IX91_02315; pyruvate dehydrogenase E2 component (dihydrolipoyllysine-residue acetyltransferase): aceF (IX91_02310).
Pyruvate <=> Acetyl-CoA. Acetyl-CoA + Formate <=> CoA + Pyruvate (R00212, EC 2.3.1.54). Catalysed by formate C-acetyltransferase: IX91_09555.
Pyruvate <=> (S)-Lactate. (S)-Lactate + NAD+ <=> Pyruvate + NADH + H+ (R00703, EC 1.1.1.27). Catalysed by L-lactate dehydrogenase: IX91_08305.
Pyruvate <=> (R)-Lactate. (R)-Lactate + NAD+ <=> Pyruvate + NADH + H+ (R00704, EC 1.1.1.28). Catalysed by D-lactate dehydrogenase (quinone): IX91_20775; D-lactate dehydrogenase: IX91_18990.
Pyruvate <=> L-Cysteine. L-Cysteine + H2O <=> Hydrogen sulfide + Pyruvate + Ammonia (R00782, EC 4.4.1.13, 4.4.1.28). Catalysed by cysteine-S-conjugate beta-lyase: IX91_06075; cysteine-S-conjugate beta-lyase: IX91_15650; L-cysteine desulfidase: IX91_09945.
L-Cystine <=> Thiocysteine. L-Cystine + H2O <=> Pyruvate + Ammonia + Thiocysteine (R02408, EC 4.4.1.13). Catalysed by cysteine-S-conjugate beta-lyase: IX91_06075; cysteine-S-conjugate beta-lyase: IX91_15650.
L-Cysteate <=> 3-Sulfopyruvate. L-Cysteate + 2-Oxoglutarate <=> 3-Sulfopyruvate + L-Glutamate (R02433, EC 2.6.1.1). Catalysed by aspartate aminotransferase: IX91_20110.
L-Cysteate <=> Pyruvate. L-Cysteate + H2O <=> Pyruvate + HSO3- + Ammonia (R07634, EC 4.4.1.25). Catalysed by L-cysteate sulfo-lyase: IX91_16745.
D-Alanine <=> D-Alanyl-D-alanine. ATP + 2 D-Alanine <=> ADP + Orthophosphate + D-Alanyl-D-alanine (R01150, EC 6.3.2.4). Catalysed by D-alanine-D-alanine ligase: IX91_19605, IX91_23795.
Pyruvate <=> Mercaptopyruvate. Mercaptopyruvate + Thioredoxin <=> Hydrogen sulfide + Pyruvate + Thioredoxin disulfide (R03105, EC 2.8.1.2). Catalysed by thiosulfate/3-mercaptopyruvate sulfurtransferase: IX91_19125.
L-Cysteine <=> D-Cysteine (R00903, EC 5.1.1.10). Catalysed by amino-acid racemase: IX91_20205.
3-Sulfinylpyruvate <=> 3-Sulfino-L-alanine. 3-Sulfino-L-alanine + 2-Oxoglutarate <=> 3-Sulfinylpyruvate + L-Glutamate (R02619, EC 2.6.1.1). Catalysed by aspartate aminotransferase: IX91_20110.
L-Cysteine + [Enzyme]-cysteine <=> [Enzyme]-S-sulfanylcysteine. [Enzyme]-cysteine + L-Cysteine <=> [Enzyme]-S-sulfanylcysteine + L-Alanine (R07460, EC 2.8.1.7). Catalysed by cysteine desulfurase: IX91_02930.
Pyruvate <=> (R)-Lactate. (R)-Lactate + Quinone <=> Pyruvate + Hydroquinone (R11591, EC 1.1.5.12). Catalysed by D-lactate dehydrogenase (quinone): IX91_20775.
Mercaptopyruvate <=> L-Cysteine. L-Cysteine + 2-Oxoglutarate <=> Mercaptopyruvate + Glutamate (R00896, EC 2.6.1.1). Catalysed by aspartate aminotransferase: IX91_20110.
Methylglyoxal <=> Hydroxyacetone. Methylglyoxal + NADPH + H+ <=> Hydroxyacetone + NADP+ (R02528, EC 1.1.1.-). Catalysed by NADP-dependent alcohol dehydrogenase: IX91_19280.
Methylglyoxal <=> Hydroxyacetone. Methylglyoxal + NADH + H+ <=> Hydroxyacetone + NAD+ (R10718, EC 1.1.1.-). Catalysed by methylglyoxal reductase: IX91_06420.
Phosphoenolpyruvate <=> Pyruvate. Nucleoside triphosphate + Pyruvate <=> NDP + Phosphoenolpyruvate (R02320, EC 2.7.1.40). Catalysed by pyruvate kinase: IX91_01905, IX91_03755, IX91_10135.
Oxaloacetate <=> L-Aspartate. L-Aspartate + H2O + Oxygen <=> Oxaloacetate + Ammonia + Hydrogen peroxide (R00357, EC 1.4.3.16). Catalysed by L-aspartate oxidase: IX91_12860.
Oxaloacetate <=> Pyruvate. Oxaloacetate + 2 Sodium cation <=> Pyruvate + CO2 + 2 Sodium cation (R12212, EC 7.2.4.2). Catalysed by oxaloacetate decarboxylase (Na+ extruding) subunit alpha: IX91_13145; carboxybiotin decarboxylase: IX91_13140.
L-Threonine <=> L-Threonine O-3-phosphate. L-Threonine + ATP <=> L-Threonine O-3-phosphate + ADP (R06531, EC 2.7.1.177). Catalysed by L-threonine kinase: IX91_24675.
Glyoxylate <=> Glycolate. Glycolate + NAD+ <=> Glyoxylate + NADH + H+ (R00717, EC 1.1.1.29). Catalysed by glycerate dehydrogenase: IX91_13270.
2-Oxoglutarate <=> Succinyl-CoA. 2-Oxoglutarate + CoA + NAD+ <=> Succinyl-CoA + CO2 + NADH + H+ (R08549, EC 1.2.1.105). Catalysed by 2-oxoglutarate dehydrogenase E1 component: IX91_04135; dihydrolipoyl dehydrogenase: IX91_02315; 2-oxoglutarate dehydrogenase E2 component (dihydrolipoamide succinyltransferase): IX91_04140.
D-Glutamate <=> D-Glutamine. D-Glutamine + H2O <=> D-Glutamate + Ammonia (R01579, EC 3.5.1.2). Catalysed by glutaminase: IX91_01730.
L-Glutamine <=> D-Glutamine (R00579, EC 5.1.1.10). Catalysed by amino-acid racemase: IX91_20205.
Long-chain acyl-[acyl-carrier protein] <=> 5'-Methylthioadenosine. Acyl-[acyl-carrier protein] + S-Adenosyl-L-methionine <=> Acyl-carrier protein + 5'-Methylthioadenosine + N-Acyl-L-homoserine lactone (R08940, EC 2.3.1.184). Catalysed by acyl homoserine lactone synthase: IX91_06255.
5'-Methylthioadenosine <=> 5'-S-Methyl-5'-thioinosine. 5'-Methylthioadenosine + H2O <=> 5'-S-Methyl-5'-thioinosine + Ammonia (R09660, EC 3.5.4.31). Catalysed by 5-methylthioadenosine/S-adenosylhomocysteine deaminase: IX91_01155.
2-Methylprop-2-enoyl-CoA <=> (S)-3-Hydroxyisobutyryl-CoA. 2-Methylprop-2-enoyl-CoA + H2O <=> (S)-3-Hydroxyisobutyryl-CoA (R04224, EC 4.2.1.17). Catalysed by 3-hydroxyacyl-CoA dehydrogenase / enoyl-CoA hydratase / 3-hydroxybutyryl-CoA epimerase: fadJ; 3-hydroxyacyl-CoA dehydrogenase / enoyl-CoA hydratase / 3-hydroxybutyryl-CoA epimerase / enoyl-CoA isomerase: fadB.
(S)-3-Hydroxyisobutyrate <=> (S)-Methylmalonate semialdehyde. (S)-3-Hydroxyisobutyrate + NAD+ <=> (S)-Methylmalonate semialdehyde + NADH + H+ (R05066, EC 1.1.1.31). Catalysed by 3-hydroxyisobutyrate dehydrogenase: IX91_20810.
(S)-Methylmalonate semialdehyde <=> Propanoyl-CoA. (S)-Methylmalonate semialdehyde + CoA + NAD+ <=> Propanoyl-CoA + CO2 + NADH + H+ (R00935, EC 1.2.1.27). Catalysed by malonate-semialdehyde dehydrogenase (acetylating) / methylmalonate-semialdehyde dehydrogenase: IX91_06445, IX91_20830.
2-Methylpropanoyl-CoA <=> [Dihydrolipoyllysine-residue (2-methylpropanoyl)transferase] S-(2-methylpropanoyl)dihydrolipoyllysine. 2-Methylpropanoyl-CoA + Enzyme N6-(dihydrolipoyl)lysine <=> CoA + [Dihydrolipoyllysine-residue (2-methylpropanoyl)transferase] S-(2-methylpropanoyl)dihydrolipoyllysine (R02662, EC 2.3.1.168). Catalysed by 2-oxoisovalerate dehydrogenase E2 component (dihydrolipoyl transacylase): IX91_20930.
D-Phenylalanine <=> Phenylpyruvate. D-Phenylalanine + H2O + Quinone <=> Phenylpyruvate + Ammonia + Hydroquinone (R01374, EC 1.4.5.1). Catalysed by D-amino-acid dehydrogenase: IX91_03585.
Phenylpyruvate <=> 2-Hydroxyphenylacetate. Phenylpyruvate + Oxygen <=> 2-Hydroxyphenylacetate + CO2 (R01372, EC 1.13.11.27). Catalysed by 4-hydroxyphenylpyruvate dioxygenase: IX91_06730.
L-Phenylalanine <=> N-Acetyl-L-phenylalanine. Acetyl-CoA + L-Phenylalanine <=> CoA + N-Acetyl-L-phenylalanine (R00693, EC 2.3.1.53). Catalysed by L-phenylalanine/L-methionine N-acetyltransferase: IX91_22805, IX91_24135.
L-Phenylalanine <=> 2-Phenylacetamide. L-Phenylalanine + Oxygen <=> 2-Phenylacetamide + CO2 (R00698, EC 1.11.1.21). Catalysed by catalase-peroxidase: IX91_18550.
L-Phenylalanine <=> L-Tyrosine. Tetrahydrobiopterin + L-Phenylalanine + Oxygen <=> Dihydrobiopterin + L-Tyrosine + H2O (R01795, EC 1.14.16.1). Catalysed by phenylalanine-4-hydroxylase: phhA (IX91_18100).
Mandelonitrile <=> Prunasin. Prunasin + H2O <=> Mandelonitrile + D-Glucose (R02558, EC 3.2.1.21). Catalysed by beta-glucosidase: IX91_16810; beta-glucosidase: IX91_10735.
Prunasin <=> Amygdalin. Prunasin + D-Glucose <=> Amygdalin + H2O (R02985, EC 3.2.1.21). Catalysed by beta-glucosidase: IX91_16810; beta-glucosidase: IX91_10735.
Quercetin <=> Isoquercitrin. Isoquercitrin + H2O <=> Quercetin + beta-D-Glucose (R13065, EC 3.2.1.21). Catalysed by beta-glucosidase: IX91_16810; beta-glucosidase: IX91_10735.
4-Coumaryl alcohol <=> p-Hydroxyphenyl lignin (R04007, EC 1.11.1.21). Catalysed by catalase-peroxidase: IX91_18550.
Coniferyl alcohol <=> Guaiacyl lignin (R02596, EC 1.11.1.21). Catalysed by catalase-peroxidase: IX91_18550.
Sinapyl alcohol <=> Syringyl lignin (R03919, EC 1.11.1.21). Catalysed by catalase-peroxidase: IX91_18550.
Itaconate <=> Itaconyl-CoA. ATP + Itaconate + CoA <=> ADP + Orthophosphate + Itaconyl-CoA (R02404, EC 6.2.1.5). Catalysed by succinyl-CoA synthetase alpha subunit: IX91_04150; succinyl-CoA synthetase beta subunit: sucC.
Glycerone phosphate <=> Methylglyoxal. Glycerone phosphate <=> Methylglyoxal + Orthophosphate (R01016, EC 4.2.3.3). Catalysed by methylglyoxal synthase: IX91_19255.
GTP <=> GMP. GTP + H2O <=> GMP + Diphosphate (R00426, EC 3.6.1.9). Catalysed by nucleoside triphosphate diphosphatase: mazG.
GTP <=> Guanosine 3'-diphosphate 5'-triphosphate. ATP + GTP <=> AMP + Guanosine 3'-diphosphate 5'-triphosphate (R00429, EC 2.7.6.5). Catalysed by GTP pyrophosphokinase: relA (IX91_12790); GTP diphosphokinase / guanosine-3',5'-bis(diphosphate) 3'-diphosphatase: IX91_00485.
Guanosine 3'-diphosphate 5'-triphosphate <=> Guanosine 3',5'-bis(diphosphate). Guanosine 3'-diphosphate 5'-triphosphate + H2O <=> Guanosine 3',5'-bis(diphosphate) + Orthophosphate (R03409, EC 3.6.1.11, 3.6.1.40). Catalysed by exopolyphosphatase / guanosine-5'-triphosphate,3'-diphosphate pyrophosphatase: IX91_03360, IX91_14850.
Guanosine 3',5'-bis(diphosphate) <=> GDP. Guanosine 3',5'-bis(diphosphate) + H2O <=> GDP + Diphosphate (R00336, EC 3.1.7.2). Catalysed by GTP diphosphokinase / guanosine-3',5'-bis(diphosphate) 3'-diphosphatase: IX91_00485.
GDP <=> GTP. GTP + Pyruvate <=> GDP + Phosphoenolpyruvate (R00430, EC 2.7.1.40). Catalysed by pyruvate kinase: IX91_01905, IX91_03755, IX91_10135.
GTP <=> 3',5'-Cyclic GMP. GTP <=> 3',5'-Cyclic GMP + Diphosphate (R00434, EC 4.6.1.1). Catalysed by adenylate cyclase, class 1: cyaA (IX91_14720).
GMP <=> Guanosine. ATP + Guanosine <=> ADP + GMP (R01228, EC 2.7.1.73). Catalysed by inosine kinase: IX91_05925, IX91_19235.
Guanine <=> GMP. GMP + Diphosphate <=> Guanine + 5-Phospho-alpha-D-ribose 1-diphosphate (R01229, EC 2.4.2.22, 2.4.2.8). Catalysed by hypoxanthine phosphoribosyltransferase: IX91_02325; xanthine phosphoribosyltransferase: IX91_12010.
Xanthine <=> Xanthosine 5'-phosphate. Xanthosine 5'-phosphate + Diphosphate <=> Xanthine + 5-Phospho-alpha-D-ribose 1-diphosphate (R02142, EC 2.4.2.22, 2.4.2.8). Catalysed by hypoxanthine phosphoribosyltransferase: IX91_02325; xanthine phosphoribosyltransferase: IX91_12010.
Xanthosine 5'-phosphate <=> Xanthosine. Xanthosine 5'-phosphate + H2O <=> Xanthosine + Orthophosphate (R02719, EC 3.1.3.5). Catalysed by 5'-nucleotidase: IX91_19805; 5'/3'-nucleotidase: IX91_02175; 5'-nucleotidase / UDP-sugar diphosphatase: ushA, IX91_21070.
Xanthosine <=> Xanthine. Xanthosine + Orthophosphate <=> Xanthine + alpha-D-Ribose 1-phosphate (R02297, EC 2.4.2.1). Catalysed by purine-nucleoside phosphorylase: deoD; purine/pyrimidine-nucleoside phosphorylase: IX91_17340.
dGTP <=> dGMP. dGTP + H2O <=> dGMP + Diphosphate (R01855, EC 3.6.1.-). Catalysed by XTP/dITP diphosphohydrolase: IX91_01740.
dGTP <=> Deoxyguanosine. dGTP + H2O <=> Deoxyguanosine + Triphosphate (R01856, EC 3.1.5.1). Catalysed by dGTPase: IX91_10045.
Deoxyguanosine <=> dGMP. dGMP + H2O <=> Deoxyguanosine + Orthophosphate (R01968, EC 3.1.3.5, 3.1.3.89). Catalysed by 5'-nucleotidase: IX91_19805; 5'/3'-nucleotidase: IX91_02175; 5'-deoxynucleotidase: IX91_10025; 5'-nucleotidase / UDP-sugar diphosphatase: ushA, IX91_21070.
Deoxyguanosine <=> Guanine. Deoxyguanosine + Orthophosphate <=> Guanine + 2-Deoxy-D-ribose 1-phosphate (R01969, EC 2.4.2.1). Catalysed by purine-nucleoside phosphorylase: deoD.
GTP <=> dGTP. GTP + Formate <=> dGTP + CO2 + H2O (R11633, EC 1.1.98.6). Catalysed by ribonucleoside-triphosphate reductase (formate): IX91_20120.
Dihydrofolate <=> Folate. Dihydrofolate + NAD+ <=> Folate + NADH + H+ (R02235, EC 1.5.1.3). Catalysed by dihydrofolate reductase: IX91_01990.
Folate <=> Tetrahydrofolate. Tetrahydrofolate + 2 NAD+ <=> Folate + 2 NADH + 2 H+ (R00937, EC 1.5.1.3). Catalysed by dihydrofolate reductase: IX91_01990.
Tetrahydrofolate <=> 10-Formyltetrahydrofolate. 10-Formyltetrahydrofolate + H2O <=> Formate + Tetrahydrofolate (R00944, EC 3.5.1.10). Catalysed by formyltetrahydrofolate deformylase: IX91_10295.
Folinic acid <=> 5,10-Methenyltetrahydrofolate. ATP + Folinic acid + H+ <=> ADP + Orthophosphate + 5,10-Methenyltetrahydrofolate (R02301, EC 6.3.3.2). Catalysed by 5-formyltetrahydrofolate cyclo-ligase: IX91_12915.
Tetrahydrofolate <=> 10-Formyltetrahydrofolate. L-Methionyl-tRNA + 10-Formyltetrahydrofolate <=> Tetrahydrofolate + N-Formylmethionyl-tRNA (R03940, EC 2.1.2.9). Catalysed by methionyl-tRNA formyltransferase: fmt (IX91_00175).
Tetrahydrofolate <=> 5,10-Methenyltetrahydrofolate. 5'-Phosphoribosylglycinamide + 5,10-Methenyltetrahydrofolate + H2O <=> 5'-Phosphoribosyl-N-formylglycinamide + Tetrahydrofolate (R04326, EC 2.1.2.2). Catalysed by phosphoribosylglycinamide formyltransferase 1: purN.
Folate <=> Tetrahydrofolate. Tetrahydrofolate + 2 NADP+ <=> Folate + 2 NADPH + 2 H+ (R00940, EC 1.5.1.3). Catalysed by dihydrofolate reductase: IX91_01990.
Dihydrofolate <=> Folate. Dihydrofolate + NADP+ <=> Folate + NADPH + H+ (R02236, EC 1.5.1.3). Catalysed by dihydrofolate reductase: IX91_01990.
L-Methionine <=> Methanethiol. O-Acetyl-L-homoserine + Methanethiol <=> L-Methionine + Acetate (R00651, EC 2.5.1.49). Catalysed by O-acetylhomoserine (thiol)-lyase: IX91_03610.
Thiosulfate <=> Sulfite. Thiosulfate + Cyanide ion <=> Sulfite + Thiocyanate (R01931, EC 2.8.1.1). Catalysed by thiosulfate/3-mercaptopyruvate sulfurtransferase: IX91_19125; thiosulfate sulfurtransferase: IX91_14555; thiosulfate sulfurtransferase: IX91_16180.
P1,P4-Bis(5'-adenosyl)tetraphosphate <=> ADP. P1,P4-Bis(5'-adenosyl)tetraphosphate + H2O <=> 2 ADP (R00125, EC 3.6.1.41). Catalysed by bis(5'-nucleosyl)-tetraphosphatase (symmetrical): IX91_01995.
AMP <=> Adenine. AMP + H2O <=> Adenine + D-Ribose 5-phosphate (R00182, EC 3.2.2.4). Catalysed by pyrimidine/purine-5'-nucleotide nucleosidase: IX91_04255.
Adenosine <=> Adenine. Adenosine + Orthophosphate <=> Adenine + alpha-D-Ribose 1-phosphate (R01561, EC 2.4.2.1). Catalysed by purine-nucleoside phosphorylase: deoD; purine-nucleoside/S-methyl-5'-thioadenosine phosphorylase / adenosine deaminase: IX91_02865; purine/pyrimidine-nucleoside phosphorylase: IX91_17340.
AMP <=> Adenine. AMP + Diphosphate <=> Adenine + 5-Phospho-alpha-D-ribose 1-diphosphate (R00190, EC 2.4.2.7). Catalysed by adenine phosphoribosyltransferase: IX91_04855.
ATP <=> AMP. ATP + H2O <=> AMP + Diphosphate (R00087, EC 3.6.1.9). Catalysed by nucleoside triphosphate diphosphatase: mazG.
ATP <=> 3',5'-Cyclic AMP. ATP <=> 3',5'-Cyclic AMP + Diphosphate (R00089, EC 4.6.1.1). Catalysed by adenylate cyclase, class 1: cyaA.
3',5'-Cyclic AMP <=> AMP. 3',5'-Cyclic AMP + H2O <=> AMP (R00191, EC 3.1.4.53). Catalysed by 3',5'-cyclic-AMP phosphodiesterase: IX91_06470, IX91_12495.
dATP <=> dADP. dATP + Pyruvate <=> dADP + Phosphoenolpyruvate (R01138, EC 2.7.1.40). Catalysed by pyruvate kinase: IX91_01905, IX91_03755, IX91_10135.
dADP <=> dAMP. ATP + dAMP <=> ADP + dADP (R01547, EC 2.7.4.3). Catalysed by adenylate kinase: IX91_11440.
dAMP <=> Deoxyadenosine. dAMP + H2O <=> Deoxyadenosine + Orthophosphate (R02088, EC 3.1.3.5, 3.1.3.89). Catalysed by 5'-nucleotidase: IX91_19805; 5'/3'-nucleotidase: IX91_02175; 5'-deoxynucleotidase: IX91_10025; 5'-nucleotidase / UDP-sugar diphosphatase: ushA, IX91_21070.
Deoxyadenosine <=> Deoxyinosine. Deoxyadenosine + H2O <=> Deoxyinosine + Ammonia (R02556, EC 3.5.4.4). Catalysed by adenosine deaminase: IX91_22870.
Deoxyadenosine <=> Adenine. Deoxyadenosine + Orthophosphate <=> Adenine + 2-Deoxy-D-ribose 1-phosphate (R02557, EC 2.4.2.1). Catalysed by purine-nucleoside phosphorylase: deoD.
ATP <=> dATP. ATP + Formate <=> dATP + CO2 + H2O (R11634, EC 1.1.98.6). Catalysed by ribonucleoside-triphosphate reductase (formate): IX91_20120.
L-Methionine <=> L-Methionine S-oxide. L-Methionine + Thioredoxin disulfide + H2O <=> L-Methionine S-oxide + Thioredoxin (R02025, EC 1.8.4.14). Catalysed by L-methionine (R)-S-oxide reductase: IX91_07390.
Cob(I)yrinate a,c diamide <=> Adenosyl cobyrinate a,c diamide. Cob(I)yrinate a,c diamide + ATP <=> Adenosyl cobyrinate a,c diamide + Triphosphate (R05220, EC 2.5.1.17). Catalysed by cob(I)alamin adenosyltransferase: IX91_10800.
1-(5'-Phosphoribosyl)-5-amino-4-imidazolecarboxamide <=> 5-Amino-4-imidazolecarboxyamide. 1-(5'-Phosphoribosyl)-5-amino-4-imidazolecarboxamide + Diphosphate <=> 5-Amino-4-imidazolecarboxyamide + 5-Phospho-alpha-D-ribose 1-diphosphate (R04378, EC 2.4.2.7). Catalysed by adenine phosphoribosyltransferase: IX91_04855.
IMP <=> Inosine. ATP + Inosine <=> ADP + IMP (R01131, EC 2.7.1.73). Catalysed by inosine kinase: IX91_05925, IX91_19235.
Hypoxanthine <=> Adenine. Adenine + H2O <=> Hypoxanthine + Ammonia (R01244, EC 3.5.4.2). Catalysed by adenine deaminase: IX91_10050.
Hypoxanthine <=> Deoxyinosine. Deoxyinosine + Orthophosphate <=> Hypoxanthine + 2-Deoxy-D-ribose 1-phosphate (R02748, EC 2.4.2.1). Catalysed by purine-nucleoside phosphorylase: deoD.
IMP <=> Hypoxanthine. IMP + Diphosphate <=> Hypoxanthine + 5-Phospho-alpha-D-ribose 1-diphosphate (R01132, EC 2.4.2.8). Catalysed by hypoxanthine phosphoribosyltransferase: IX91_02325.
IMP <=> GMP. IMP + Ammonia + NADP+ <=> GMP + NADPH + H+ (R01134, EC 1.7.1.7). Catalysed by GMP reductase: IX91_18640.
Dimethylallyl diphosphate <=> tRNA containing 6-isopentenyladenosine. Dimethylallyl diphosphate + tRNA adenine <=> Diphosphate + tRNA containing 6-isopentenyladenosine (R01122, EC 2.5.1.75). Catalysed by tRNA dimethylallyltransferase: IX91_13820.
3-Methyl-2-oxobutanoic acid <=> L-Valine. L-Valine + Pyruvate <=> 3-Methyl-2-oxobutanoic acid + L-Alanine (R01215, EC 2.6.1.66). Catalysed by valine--pyruvate aminotransferase: avtA (IX91_00035); alanine-synthesizing transaminase: IX91_10020.
3-Methyl-2-oxobutanoic acid <=> [Dihydrolipoyllysine-residue (2-methylpropanoyl)transferase] S-(2-methylpropanoyl)dihydrolipoyllysine. 3-Methyl-2-oxobutanoic acid + Enzyme N6-(lipoyl)lysine <=> [Dihydrolipoyllysine-residue (2-methylpropanoyl)transferase] S-(2-methylpropanoyl)dihydrolipoyllysine + CO2 (R01701, EC 1.2.4.4). Catalysed by 2-oxoisovalerate dehydrogenase E1 component subunit alpha: IX91_20920; 2-oxoisovalerate dehydrogenase E1 component subunit beta: IX91_20925.
2-Oxobutanoate <=> Propanoyl-CoA. 2-Oxobutanoate + CoA <=> Propanoyl-CoA + Formate (R06987, EC 2.3.1.54). Catalysed by formate C-acetyltransferase: IX91_09555.
2-Oxobutanoate <=> 2-(alpha-Hydroxypropyl)thiamine diphosphate. 2-Oxobutanoate + Thiamin diphosphate <=> 2-(alpha-Hydroxypropyl)thiamine diphosphate + CO2 (R10996, EC 1.2.4.4). Catalysed by 2-oxoisovalerate dehydrogenase E1 component subunit alpha: IX91_20920; 2-oxoisovalerate dehydrogenase E1 component subunit beta: IX91_20925.
2-(alpha-Hydroxypropyl)thiamine diphosphate <=> Enzyme N6-(S-propyldihydrolipoyl)lysine. 2-(alpha-Hydroxypropyl)thiamine diphosphate + Enzyme N6-(lipoyl)lysine <=> Enzyme N6-(S-propyldihydrolipoyl)lysine + Thiamin diphosphate (R10997, EC 1.2.4.4). Catalysed by 2-oxoisovalerate dehydrogenase E1 component subunit alpha: IX91_20920; 2-oxoisovalerate dehydrogenase E1 component subunit beta: IX91_20925.
(S)-3-Methyl-2-oxopentanoic acid <=> [Dihydrolipoyllysine-residue (2-methylpropanoyl)transferase] S-(2-methylbutanoyl)dihydrolipoyllysine. (S)-3-Methyl-2-oxopentanoic acid + Enzyme N6-(lipoyl)lysine <=> [Dihydrolipoyllysine-residue (2-methylpropanoyl)transferase] S-(2-methylbutanoyl)dihydrolipoyllysine + CO2 (R04225, EC 1.2.4.4). Catalysed by 2-oxoisovalerate dehydrogenase E1 component subunit alpha: IX91_20920; 2-oxoisovalerate dehydrogenase E1 component subunit beta: IX91_20925.
(S)-2-Methylbutanoyl-CoA <=> [Dihydrolipoyllysine-residue (2-methylpropanoyl)transferase] S-(2-methylbutanoyl)dihydrolipoyllysine. (S)-2-Methylbutanoyl-CoA + Enzyme N6-(dihydrolipoyl)lysine <=> CoA + [Dihydrolipoyllysine-residue (2-methylpropanoyl)transferase] S-(2-methylbutanoyl)dihydrolipoyllysine (R03174, EC 2.3.1.168). Catalysed by 2-oxoisovalerate dehydrogenase E2 component (dihydrolipoyl transacylase): IX91_20930.
D-Fructose <=> D-Fructose 6-phosphate. ATP + D-Fructose <=> ADP + D-Fructose 6-phosphate (R00760, EC 2.7.1.4). Catalysed by fructokinase: IX91_06490.
D-Fructose 1-phosphate <=> Glycerone phosphate. D-Fructose 1-phosphate <=> Glycerone phosphate + D-Glyceraldehyde (R02568, EC 4.1.2.13). Catalysed by fructose-bisphosphate aldolase, class II: IX91_01865.
D-Fructose 1-phosphate <=> D-Fructose 1,6-bisphosphate. ATP + D-Fructose 1-phosphate <=> ADP + D-Fructose 1,6-bisphosphate (R13203, EC 2.7.1.56). Catalysed by 1-phosphofructokinase: fruK (IX91_19310).
D-Fructose <=> D-Fructose 1-phosphate. Protein N(pi)-phospho-L-histidine + D-Fructose <=> Protein histidine + D-Fructose 1-phosphate (R03232, EC 2.7.1.202). Catalysed by fructose PTS system EIIA component: IX91_05685, IX91_16215; fructose PTS system EIIB component: IX91_05710; fructose PTS system EIIBC or EIIC component: IX91_16200, IX91_19305.
alpha-D-Glucose <=> beta-D-Glucose (R01602, EC 5.1.3.3). Catalysed by aldose 1-epimerase: galM.
alpha-D-Glucose <=> Dextrin. Dextrin + H2O <=> D-Glucose + Dextrin (R01791, EC 3.2.1.10). Catalysed by oligo-1,6-glucosidase: IX91_18250.
